Tyrosine metabolism - Shewanella sp. LZH-2
KEGG pathway shel00350
Organism: Shewanella sp. LZH-2 (Prokaryotes > Bacteria > other Gammaproteobacteria > Shewanella)
The steps and any description are KEGG's general ones. This genome's genes are matched to them by orthology.
Only part of this genome's gene assignments is listed here.
Class: Metabolism > Amino acid metabolism

Reactions:
  L-Tyrosine <=> 3-(4-Hydroxyphenyl)pyruvate. L-Tyrosine + 2-Oxoglutarate <=> 3-(4-Hydroxyphenyl)pyruvate + L-Glutamate (R00734, EC 2.6.1.57). Catalysed by aromatic-amino-acid transaminase: JM642_10015.
  4-Maleylacetoacetate <=> 4-Fumarylacetoacetate (R03181, EC 5.2.1.2). Catalysed by maleylacetoacetate isomerase: maiA (JM642_13200).
  Succinate semialdehyde => Succinate. Succinate semialdehyde + NAD+ + H2O <=> Succinate + NADH + H+ (R00713, EC 1.2.1.16). Catalysed by succinate-semialdehyde dehydrogenase / glutarate-semialdehyde dehydrogenase: gabD (JM642_14875).
  Succinate semialdehyde => Succinate. Succinate semialdehyde + NADP+ + H2O <=> Succinate + NADPH + H+ (R00714, EC 1.2.1.16, 1.2.1.79). Catalysed by succinate-semialdehyde dehydrogenase / glutarate-semialdehyde dehydrogenase: gabD.
  3,4-Dihydroxyphenylethyleneglycol <=> 3,4-Dihydroxymandelaldehyde. 3,4-Dihydroxyphenylethyleneglycol + NAD+ <=> 3,4-Dihydroxymandelaldehyde + NADH + H+ (R04880, EC 1.1.1.1). Catalysed by acetaldehyde dehydrogenase / alcohol dehydrogenase: adhE (JM642_11500).
